One subsystem of AGORA2 Desulfovibrio sp 6 1 46AFAA, a genome-scale metabolic model of Desulfovibrio sp 6 1 46AFAA, version 2.01: 15 reactions and 19 genes.

- Acetaldehyde + CoA + NAD+ <=> Acetyl-CoA + H+ + NADH in the cytosol. acetaldehyde dehydrogenase (acetylating) (EC 1.2.1.10), encoded by HMPREF1022_RS03075 or HMPREF1022_RS00350.
- Acetyl-CoA + Carboxybiotin-carboxyl-carrier protein => Holocarboxylase (biotin covalent bound to Lys residue of apoC) + Malonyl-CoA in the cytosol. Acetyl-CoA:carbon-dioxide ligase (ADP-forming) (EC 6.4.1.2), encoded by HMPREF1022_RS09825 and HMPREF1022_RS09825.
- Acetyl-CoA + CO2 + Reduced ferredoxin <=> CoA + Oxidized ferredoxin + H+ + Pyruvate in the cytosol. Pyruvate-flavodoxin oxidoreductase (EC 1.2.7.-) (EC 1.2.7.1), encoded by HMPREF1022_RS10210.
- D-lactate + NAD+ <=> H+ + NADH + Pyruvate in the cytosol. D-Lactate Dehydrogenase (EC 1.1.1.28), no gene assigned.
- CoA + Pyruvate => Acetyl-CoA + Formate in the cytosol. pyruvate formate lyase (EC 2.3.1.54), encoded by (HMPREF1022_RS12970 or HMPREF1022_RS02420) or (HMPREF1022_RS12965 or HMPREF1022_RS02415).
- Acetyl-CoA + phosphate <=> Acetyl phosphate + CoA in the cytosol. phosphotransacetylase (EC 2.3.1.8), encoded by HMPREF1022_RS10215.
- Acetate + ATP <=> Acetyl phosphate + ADP in the cytosol. acetate kinase (EC 2.7.2.1), encoded by HMPREF1022_RS10220.
- D-Glyceraldehyde + H+ + NADH <=> Glycerol + NAD+ in the cytosol. alcohol dehydrogenase (glycerol) (EC 1.1.1.1), encoded by HMPREF1022_RS13630 or HMPREF1022_RS03075 or HMPREF1022_RS12065 or HMPREF1022_RS15920 or HMPREF1022_RS00350 or HMPREF1022_RS13510.
- H2O + (S)-lactaldehyde + NAD+ => 2 H+ + L-lactate + NADH in the cytosol. Lactaldehyde Dehydrogenase (EC 1.2.1.22), encoded by HMPREF1022_RS07945.
- 2 Ferricytochrome c + L-lactate => 2 Ferrocytochrome C + 2 H+ + Pyruvate in the cytosol. L-Lactate dehydrogenase, irreversible, encoded by HMPREF1022_RS05200.
- L-lactate + Ubiquinone-8 => Pyruvate + Ubiquinol-8 in the cytosol. L-Lactate dehydrogenase (ubiquinone) (EC 1.1.2.3), encoded by HMPREF1022_RS05200.
- L-lactate + Menaquinone 8 => Menaquinol 8 + Pyruvate in the cytosol. L-Lactate dehydrogenase (menaquinone) (EC 1.1.2.3), encoded by HMPREF1022_RS05200.
- L-malate + NADP+ => CO2 + NADPH + Pyruvate in the cytosol. Malic Enzyme (NADP) (EC 1.1.1.40), encoded by HMPREF1022_RS15525.
- H2O + (R)-S-lactoylglutathionate(1-) => Reduced glutathione + H+ + D-lactate in the cytosol. Hydroxyacylglutathione Hydrolase (EC 3.1.2.6), encoded by HMPREF1022_RS05520.
- Reduced glutathione + methylglyoxal => (R)-S-lactoylglutathionate(1-) in the cytosol. Lactoylglutathione Lyase (EC 4.4.1.5), encoded by HMPREF1022_RS06200.

Genes: HMPREF1022_RS03075, HMPREF1022_RS00350, HMPREF1022_RS09825, HMPREF1022_RS10220, HMPREF1022_RS13630, HMPREF1022_RS12065, HMPREF1022_RS15920, HMPREF1022_RS13510, HMPREF1022_RS05520, HMPREF1022_RS07945, HMPREF1022_RS06200, HMPREF1022_RS05200, HMPREF1022_RS15525, HMPREF1022_RS12970, HMPREF1022_RS02420, HMPREF1022_RS12965, HMPREF1022_RS02415, HMPREF1022_RS10210, HMPREF1022_RS10215

Subsystem: Pyruvate metabolism